One subsystem of 153 (SBRG/bigg_models), a genome-scale metabolic model of an organism or community that the file does not name: 19 reactions and 15 genes.

1. Octadecenoate transport via proton symport
   octadecenoate (n-C18:1) [periplasm] + H+ [periplasm] → H+ [cytosol] + octadecenoate (n-C18:1) [cytosol]
   Genes: ETEC_2481

2. GLYBt6pp
   Glycine betaine [periplasm] + H+ [periplasm] ⇌ Glycine betaine [cytosol] + H+ [cytosol]
   Genes: ETEC_4419

3. Hexadecanoate transport via proton symport
   Hexadecanoate (n-C16:0) [periplasm] + H+ [periplasm] → H+ [cytosol] + Hexadecanoate (n-C16:0) [cytosol]
   Genes: ETEC_2479

4. 1-deoxy-d-xyluose transport
   1-deoxy-D-xylulose [extracellular] ⇌ 1-deoxy-D-xylulose [periplasm]
   Genes: ETEC_0264 or ETEC_1451 or ETEC_2349

5. Chitobiose transport via PTS
   Chitobiose [periplasm] + Phosphoenolpyruvate [cytosol] → Pyruvate [cytosol] + chitobiose-6-phosphate [cytosol]
   Genes: ETEC_1768 and ETEC_1770 and ETEC_1769 and ETEC_2528 and ETEC_2529 Closed in the default model.

6. Nicotinamide riboside transport
   N-Ribosylnicotinamide [periplasm] → N-Ribosylnicotinamide [cytosol]
   Genes: ETEC_0755

7. Octadecanoate transport via proton symport
   H+ [periplasm] + octadecanoate (n-C18:0) [periplasm] → H+ [cytosol] + octadecanoate (n-C18:0) [cytosol]
   Genes: ETEC_2481

8. L-gulonate transport
   L-gulonate [extracellular] ⇌ L-gulonate [periplasm]
   Genes: ETEC_0264 or ETEC_1451 or ETEC_2349

9. Tetradecanoate transport via proton symport
   tetradecanoate (n-C14:0) [periplasm] + H+ [periplasm] → H+ [cytosol] + tetradecanoate (n-C14:0) [cytosol]
   Genes: ETEC_2482

10. Dodecanoate transport via proton symport
   H+ [periplasm] + Dodecanoate (n-C12:0) [periplasm] → H+ [cytosol] + Dodecanoate (n-C12:0) [cytosol]
   Genes: ETEC_2482

11. Myo-inositol transport
   H+ [periplasm] + myo-Inositol [periplasm] → H+ [cytosol] + myo-Inositol [cytosol]

12. INSTt2r
   myo-Inositol [extracellular] + H+ [extracellular] ⇌ H+ [cytosol] + myo-Inositol [cytosol]

13. Tricarballylate transport into periplasm
   tricarballylate [extracellular] → tricarballylate [periplasm]

14. L-leucine transport in via sodium symport
   Sodium [periplasm] + L-Leucine [periplasm] ⇌ Sodium [cytosol] + L-Leucine [cytosol]
   Genes: ETEC_0454

15. 4-hydroxy-L-threonine transport
   4-Hydroxy-L-threonine [extracellular] ⇌ 4-Hydroxy-L-threonine [periplasm]
   Genes: ETEC_0264 or ETEC_1451 or ETEC_2349

16. S-methylmethionine permease (periplasm)
   S-Methyl-L-methionine [periplasm] + H+ [periplasm] → H+ [cytosol] + S-Methyl-L-methionine [cytosol]

17. 5-Dehydro-D-gluconate transport via proton symport, reversible (periplasm)
   H+ [periplasm] + 5-Dehydro-D-gluconate [periplasm] ⇌ H+ [cytosol] + 5-Dehydro-D-gluconate [cytosol]

18. L-idonate transport via proton symport, reversible (periplasm), EC 3.6.3
   H+ [periplasm] + L-Idonate [periplasm] ⇌ L-Idonate [cytosol] + H+ [cytosol]

19. Indole transport via proton symport, irreversible (periplasm)
   Indole [cytosol] + H+ [cytosol] → H+ [periplasm] + Indole [periplasm]
   Genes: ETEC_0515

Genes: ETEC_2481, ETEC_4419, ETEC_2479, ETEC_0264, ETEC_1451, ETEC_2349, ETEC_1768, ETEC_1770, ETEC_1769, ETEC_2528, ETEC_2529, ETEC_0755, ETEC_2482, ETEC_0454, ETEC_0515

Subsystem: Transport